One subsystem of 1262925.0 (lanl/friendlyNets), a genome-scale metabolic model of Prevotella sp. CAG:386: 10 reactions and 5 genes.
The model file names no subsystems; reactions are grouped by the subsystem or pathway that their identifiers have in BiGG, VMH, KEGG or MetaCyc, so a group may be only a fragment of its pathway.

1. D-ribulose 5-phosphate formate-lyase (L-3,4-dihydroxybutan-2-one 4-phosphate-forming), EC 4.1.99.12
   D-Ribulose5-phosphate → Formate + 3-4-dihydroxy-2-butanone4-phosphate + H+  (cytosol)
   Genes: CDC24311.1

2. 5-amino-6-(D-ribitylamino)uracil butanedionetransferase, EC 2.5.1.78
   4--1-D-Ribitylamino-5-aminouracil + 3-4-dihydroxy-2-butanone4-phosphate → 6-7-Dimethyl-8--1-D-ribityllumazine + 2 H2O + Phosphate + H+  (cytosol)
   Genes: CDC24759.1

3. 6,7-Dimethyl-8-(1-D-ribityl)lumazine:6,7-dimethyl-8-(1-D-ribityl)lumazine 2,3-butanediyltransferase, EC 2.5.1.9
   H+ + 2 6-7-Dimethyl-8--1-D-ribityllumazine → Riboflavin + 4--1-D-Ribitylamino-5-aminouracil  (cytosol)
   Genes: CDC25832.1

4. ATP:riboflavin 5'-phosphotransferase, EC 2.7.1.26
   Riboflavin + ATP → FMN + ADP + H+  (cytosol)
   Genes: CDC26162.1

5. ATP:FMN adenylyltransferase, EC 2.7.7.2
   ATP + FMN → PPi + FAD  (cytosol)
   Genes: CDC26162.1

6. GTP 7,8-8,9-dihydrolase (diphosphate-forming), EC 3.5.4.25
   3 H2O + GTP → 2,5-Diamino-6-(5'-phosphoribosylamino)-4-pyrimidineone + PPi + Formate + 3 H+  (cytosol)
   Genes: CDC24311.1

7. 2,5-Diamino-6-hydroxy-4-(5-phosphoribosylamino)-pyrimidine 2-aminohydrolase, EC 3.5.4.26
   H2O + H+ + 2,5-Diamino-6-(5'-phosphoribosylamino)-4-pyrimidineone → 5-Amino-6--5-phosphoribosylaminouracil + NH3  (cytosol)
   Genes: CDC26401.1

8. 5-amino-6-(5-phosphoribitylamino)uracil:NADP+ 1'-oxidoreductase, EC 1.1.1.193
   5-Amino-6--5-phosphoribitylaminouracil + NADP ⇌ NADPH + H+ + 5-Amino-6--5-phosphoribosylaminouracil  (cytosol)
   Genes: CDC26401.1

9. 2,5-diamino-6-(5-phospho-D-ribitylamino)pyrimidin-4(3H)-one:NAD+ 1'-oxidoreductase, EC 1.1.1.302
   NADH + H+ + 2,5-Diamino-6-(5'-phosphoribosylamino)-4-pyrimidineone → NAD + 2,5-diamino-6-ribitylamino-4(3H)-pyrimidinone 5'-phosphate  (cytosol)

10. 2,5-diamino-6-ribitylamino-4(3H)-pyrimidinone 5'-phosphate deaminase, EC 3.5.4.-
   2,5-diamino-6-ribitylamino-4(3H)-pyrimidinone 5'-phosphate + H2O + H+ → NH3 + 5-Amino-6--5-phosphoribitylaminouracil  (cytosol)
   Genes: CDC26401.1

Subsystem: Riboflavin metabolism